One subsystem of AGORA2 Escherichia coli KTE7, a genome-scale metabolic model of Escherichia coli KTE7, version 2.01: 6 reactions and 21 genes.

1. GTP:alpha-D-glucose-1-phosphate guanylyltransferase
   D-Glucose 1-phosphate + GTP + proton → GDP-glucose + Diphosphate  (cytosol)
   Genes: WAW_RS05420 or WP_000011611.1 or WAW_RS17665 or WP_000030755.1

2. CDP-3,6-dideoxy-D-glucose 2-epimerase
   CDP-3,6-dideoxy-D-glucose ⇌ CDP-3,6-dideoxy-D-mannose  (cytosol)
   Genes: WP_000723250.1 or WP_000866674.1 or WAW_RS05395 or WAW_RS01290

3. ADP:glucose-1-phosphate adenylyltransferase
   ADP + D-Glucose 1-phosphate + proton ⇌ ADP alpha-D-glucoside(2-) + hydrogenphosphate  (cytosol)
   Genes: WP_001090357.1

4. Glucose-1-Phosphate Thymidylyltransferase, EC 2.7.7.24
   dTTP + D-Glucose 1-phosphate + proton → dTDP-glucose(2-) + Diphosphate  (cytosol)
   Genes: WP_000676098.1 or WAW_RS10975 or WAW_RS20415 or WAW_RS01275

5. DTDPglucose 4, 6-Dehydratase, EC 4.2.1.46
   dTDP-glucose(2-) → dTDP-4-dehydro-6-deoxy-alpha-D-glucose(2-) + Water  (cytosol)
   Genes: WP_001226621.1 or WAW_RS10945 or WAW_RS01280 or WAW_RS10935 or WP_000699433.1 or WP_032141086.1

6. ATP:D-ribose-5-phosphate 1-phosphotransferase
   ATP + alpha-D-Ribose 5-phosphate ⇌ ADP + proton + D-Ribose 1,5-bisphosphate  (cytosol)
   Genes: WAW_RS15360 or WP_000068076.1

Genes: WAW_RS05420, WP_000011611.1, WAW_RS17665, WP_000030755.1, WP_000723250.1, WP_000866674.1, WAW_RS05395, WAW_RS01290, WP_001090357.1, WP_000676098.1, WAW_RS10975, WAW_RS20415, WAW_RS01275, WAW_RS15360, WP_000068076.1, WP_001226621.1, WAW_RS10945, WAW_RS01280, WAW_RS10935, WP_000699433.1, WP_032141086.1

Subsystem: Nucleotide sugar metabolism